A KEGG organism pathway
Organism: Escherichia coli O17:K52:H18 UMN026 (ExPEC) (Prokaryotes > Bacteria > Enterobacteria > Escherichia)
Genes are placed on KEGG's reference pathway by orthology. The organism may not use every step.

Genes
  htpG (ECUMN_0512): molecular chaperone HSP90 family [K04079]
  ECUMN_tRNA26: tRNA-Met [K14230]
  ECUMN_tRNA27: tRNA-Met [K14230]
  ECUMN_tRNA28: tRNA-Met [K14230]
  ECUMN_tRNA29: tRNA-Met [K14230]
  ECUMN_tRNA31: tRNA-Met [K14230]
  ECUMN_tRNA61: tRNA-Met [K14230]
  ECUMN_tRNA68: tRNA-Met [K14230]
  ECUMN_tRNA82: tRNA-Met [K14230]
  ECUMN_tRNA86: tRNA-Met [K14230]
  dnaK (ECUMN_0014): chaperone Hsp70, co-chaperone with DnaJ [K04043]
  groL (ECUMN_4678): Cpn60 chaperonin GroEL, large subunit of GroESL [K04077; EC 5.6.1.7]
  chaC (ECUMN_1517): regulatory protein for cation transport [K07232; EC 4.3.2.7]

Name of this pathway: Integrated stress response (ISR) signaling pathway - Escherichia coli O17:K52:H18 UMN026 (ExPEC)
KEGG pathway eum04156
Class: Cellular Processes > Cell growth and death
